Thiamine metabolism in Staphylococcus aureus subsp aureus 21333
Subsystem of AGORA2 Staphylococcus aureus subsp aureus 21333, a genome-scale metabolic model of Staphylococcus aureus subsp aureus 21333, version 2.01. It holds 9 reactions and 9 genes.

1. tRNA uracil 4-sulfurtransferase (THII)
   Adenylyl-[ThiS protein] + S-sulfanylcysteine-[IscS protein] + NADPH <-> AMP + HS-[IscS protein] + NADP+ + Thiocarboxy-[ThiS protein]  (cytosol)
   Genes: 904767.3.261_21.peg

2. thiazole phosphate synthesis (THZPSN)
   ATP + L-cysteine + 1-deoxy-D-xylulose 5-phosphate + L-tyrosine -> 4-Hydroxy-benzyl alcohol + 4-Methyl-5-(2-phosphoethyl)-thiazole + L-alanine + AMP + CO2 + H2O + H+ + Diphosphate  (cytosol)
   Genes: unknown genes and SA21333_RS15875 and unknown gene
   MetaNetX MNXR69971

3. thiamine-phosphate diphosphorylase (TMPPP), EC 2.5.1.3
   2-Methyl-4-amino-5-hydroxymethylpyrimidine diphosphate + 4-Methyl-5-(2-phosphoethyl)-thiazole + H+ -> Diphosphate + Thiamin monophosphate  (cytosol)
   Genes: SA21333_RS06945
   MetaNetX MNXR55960

4. Thiamine-phosphate diphosphorylase (TMPPP_1)
   2-Methyl-4-amino-5-hydroxymethylpyrimidine diphosphate + 4-Methyl-5-[2-(phosphonooxy)ethyl]-1,3-thiazole-2-carboxylate + 2 H+ <-> CO2 + Diphosphate + Thiamin monophosphate  (cytosol)
   Genes: 904767.3.558_5.peg

5. Thiamin Pyrophosphokinase (Ec 2.7.6.2) (TMDPK)
   ATP + Thiamin -> AMP + H+ + Thiamine diphosphate  (cytosol)
   Genes: SA21333_RS04990
   KEGG R00619; MetaNetX MNXR104886

6. thiaminase (TMN), EC 3.5.99.2
   H2O + Thiamin -> 4-Amino-5-hydroxymethyl-2-methylpyrimidine + 4-Methyl-5-(2-hydroxyethyl)-thiazole + H+  (cytosol)
   Genes: SA21333_RS06960
   MetaNetX MNXR5106

7. hydroxymethylpyrimidine kinase (ATP) (HMPK1), EC 2.7.1.49
   4-Amino-5-hydroxymethyl-2-methylpyrimidine + ATP -> 4-Amino-2-methyl-5-phosphomethylpyrimidine + ADP + H+  (cytosol)
   Genes: SA21333_RS06955
   MetaNetX MNXR2985

8. phosphomethylpyrimidine kinase (PMPK), EC 2.7.4.7
   4-Amino-2-methyl-5-phosphomethylpyrimidine + ATP -> 2-Methyl-4-amino-5-hydroxymethylpyrimidine diphosphate + ADP  (cytosol)
   Genes: 904767.3.560_18.peg
   MetaNetX MNXR69768

9. hydroxyethylthiazole kinase (HETZK), EC 2.7.1.50
   4-Methyl-5-(2-hydroxyethyl)-thiazole + ATP -> 4-Methyl-5-(2-phosphoethyl)-thiazole + ADP + H+  (cytosol)
   Genes: SA21333_RS06950
   MetaNetX MNXR2946